# Lysosome - Streptococcus agalactiae 138P
KEGG pathway sagp04142
Organism: Streptococcus agalactiae 138P (Prokaryotes > Bacteria > Bacilli > Streptococcus)
Genes are placed on KEGG's reference pathway by orthology. The organism may not use every step.
Class: Cellular Processes > Transport and catabolism

Lysosomes are membrane-delimited organelles in animal cells serving as the cell's main digestive compartment to which all sorts of macromolecules are delivered for degradation. They contain more than 40 hydrolases in an acidic environment (pH of about 5). After synthesis in the ER, lysosomal enzymes are decorated with mannose-6-phosphate residues, which are recognized by mannose-6-phosphate receptors in the trans-Golgi network. They are packaged into clathrin-coated vesicles and are transported to late endosomes. Substances for digestion are acquired by the lysosomes via a series of processes including endocytosis, phagocytosis, and autophagy.

Genes
- V193_03265: beta-glucuronidase [K01195; EC 3.2.1.31]
- V193_00460: hypothetical protein [K24915]
